One subsystem of Enterobacter-Hormaechei (paromita98/RECONSTRUCTION-OF-GENOME-SCALE-METABOLIC-MODEL), a genome-scale metabolic model of Enterobacter hormaechei: 4 reactions.

- H+ + O2 + NADH + Trichlorobenzene A => NAD + 3,4,6-Trichloro-cis-1,2-dihydroxycyclohexa-3,5-diene in the cytosol. rxn04646 (EC 1.14.12.26), no gene assigned.
- H+ + O2 + NADH + Chlorobenzene => NAD + 3-Chloro-cis-1,2-dihydroxycyclohexa-3,5-diene in the cytosol. rxn04671 (EC 1.14.12.26), no gene assigned.
- H+ + O2 + NADH + 1,3-Dichlorobenzene => NAD + (1R,2S)-3,5-dichlorocyclohexa-3,5-diene-1,2-diol in the cytosol. RXN-9853 (EC 1.14.12.26), no gene assigned.
- H+ + O2 + NADH + o-Dichlorobenzene => NAD + (1R,2S)-3,4-dichlorocyclohexa-3,5-diene-1,2-diol in the cytosol. RXN-9878 (EC 1.14.12.26), no gene assigned.

Subsystem: 3-chlorotoluene degradation I